# De Novo Triacylglycerol Biosynthesis TG(i-24:0/a-13:0/a-21:0) (SMP0149720)

Organism: Mus musculus
Category: Metabolite Pathway / Metabolic

## Summary
A triglyceride (TG, triacylglycerol, TAG, or triacylglyceride) is an ester derived from glycerol and three fatty acids. Triglycerides are the main constituents of body fat in humans and other animals, as well as vegetable fat. They are also present in the blood to enable the bidirectional transference of adipose fat and blood glucose from the liver, and are a major component of human skin oils. (Wikipedia) De novo biosynthesis of triglycerides is also known as the phosphatidic acid pathway, and it is mainly associated with the liver and adipose tissue. All membrane-localized enzymes are coloured dark green in the image. First, dihydroxyacetone phosphate (or glycerone phosphate) from glycolysis is used by the cytosolic enzyme glycerol-3-phosphate dehydrogenase [NAD(+)] to synthesize sn-glycerol 3-phosphate. Second, the mitochondrial outer membrane enzyme glycerol-3-phosphate acyltransferase esterifies an acyl-group to the sn-1 position of sn-glycerol 3-phosphate to form 1-acyl-sn-glycerol 3-phosphate (lysophosphatidic acid or LPA). The next three steps are localized to the endoplasmic reticulum membrane. The enzyme 1-acyl-sn-glycerol-3-phosphate acyltransferase converts LPA into phosphatidic acid (1,2-diacyl-sn-glycerol 3-phosphate) by esterifying an acyl-group to the sn-2 position of the glycerol backbone. Next, magnesium-dependent phosphatidate phosphatase catalyzes the conversion of phosphatidic acid into diacylglycerol. Last, the enzyme diacylglycerol O-acyltransferase synthesizes triacylglycerol from diacylglycerol and a fatty acyl-CoA.

## Reactions among these elements
1. Dihydroxyacetone phosphate + NADH => Glycerol 3-phosphate + NAD; catalyst: Glycerol-3-phosphate dehydrogenase [NAD(+)], cytoplasmic (Gpd1)
2. Isotetracosanoyl-CoA + Glycerol 3-phosphate => Coenzyme A + LysoPA(i-24:0/0:0); catalyst: Glycerol-3-phosphate acyltransferase (Gpam)
3. LysoPA(i-24:0/0:0) + Anteisotridecanoyl-CoA => Coenzyme A + PA(i-24:0/a-13:0); catalyst: 1-Acyl-sn-glycerol-3-phosphate acyltransferase (Agpat2)
4. PA(i-24:0/a-13:0) + Water => DG(i-24:0/a-13:0/0:0) + Phosphate; catalyst: Phosphatidate phosphatase (Lpin1)
5. DG(i-24:0/a-13:0/0:0) + Anteisoheneicosanoyl-CoA => TG(i-24:0/a-13:0/a-21:0) + Coenzyme A; catalyst: Diacylglycerol O-acyltransferase

## Proteins
Glycerol-3-phosphate dehydrogenase [NAD(+)], cytoplasmic (Gpd1, P13707)

## Metabolites
Anteisoheneicosanoyl-CoA; Anteisotridecanoyl-CoA; Coenzyme A; DG(i-24:0/a-13:0/0:0); Dihydroxyacetone phosphate; Glycerol 3-phosphate; Hydrogen Ion; Isotetracosanoyl-CoA; LysoPA(i-24:0/0:0); NAD; NADH; PA(i-24:0/a-13:0); Phosphate; TG(i-24:0/a-13:0/a-21:0); Water

## References
PMID 3027100, PMID 3755721, PMID 3015943, PMID 1721057, PMID 16682971, PMID 16141072, PMID 9299423, PMID 14656967, PMID 15367102, PMID 11792863, PMID 11138012, PMID 9789033